One subsystem of SRR9220478.asm1 (Gibbons-Lab/2021_microbiome_course_data), a genome-scale metabolic model of an organism or community that the file does not name: 4 reactions and 1 gene.
The model file names no subsystems; reactions are grouped by the subsystem or pathway that their identifiers have in BiGG, VMH, KEGG or MetaCyc, so a group may be only a fragment of its pathway.

reaction | equation | compartment | EC | gene rule | PMID
Alpha-glucuronidase, de-branching xylan | H2O + Xylan (4 backbone units, 1 glcur side chain) <=> D-Glucuronate + Xylotetraose | cytosol | - | - | -
Exo-xylosidase | 3 H2O + Xylotetraose <=> 4 D-Xylose | cytosol | - | k141_40_17 | -
Exo-xylosidase | 2 H2O + Xylotriose <=> 3 D-Xylose | cytosol | - | k141_40_17 | -
Exo-xylosidase | H2O + Xylobiose <=> 2 D-Xylose | cytosol | - | k141_40_17 | -

Subsystem: Xylan Metabolism